One subsystem of R_gnavus (DriesClose/Validation-PaRMMoSaHN), a genome-scale metabolic model of an organism or community that the file does not name: 3 reactions and 3 genes.

1. O-acetyl-L-homoserine:methanethiol 3-amino-3-carboxypropyltransferase, EC 2.5.1.49
   MTTL + O-Acetyl-L-homoserine → H+ + L-Methionine + Acetate  (cytosol)
   Genes: BPNJPA_09045 or BPNJPA_14750

2. O-acetyl-L-homoserine:hydrogen sulfide S-(3-amino-3-carboxypropyl)transferase, EC 2.5.1.49
   O-Acetyl-L-homoserine + H2S → Acetate + Homocysteine  (cytosol)
   Genes: BPNJPA_09045 or BPNJPA_14750

3. O3-acetyl-L-serine:thiosulfate 2-amino-2-carboxyethyltransferase (reducing, L-cysteine-forming), EC 2.5.1.49
   O-Acetyl-L-serine + H2S2O3 + trdrd → H+ + Acetate + L-Cysteine + Sulfite + trdox  (cytosol)
   Genes: BPNJPA_09045 or BPNJPA_09560 or BPNJPA_14750

Genes: BPNJPA_09045, BPNJPA_14750, BPNJPA_09560

Subsystem: S-methyl-5-thio-alpha-D-ribose 1-phosphate degradation III